Fatty acid biosynthesis in an organism or community that the file does not name
Subsystem of LR_RA (itsamit/BovineGut), a genome-scale metabolic model of an organism or community that the file does not name. It holds 77 reactions and 16 genes.
The model file names no subsystems; reactions are grouped by the subsystem or pathway that their identifiers have in BiGG, VMH, KEGG or MetaCyc, so a group may be only a fragment of its pathway.

- ATP + CoA + Palmitate -> PPi + AMP + H+ + Palmitoyl-CoA in the c0ra. Palmitate:CoA ligase (AMP-forming) (EC 6.2.1.3), encoded by fig|6666666.1104744.peg.1270 or fig|6666666.1104744.peg.1131 or fig|6666666.1104744.peg.945 or fig|6666666.1104744.peg.3146.
- hexadecanoyl-acp + CoA + H+ <-> Palmitoyl-CoA + ACP in the c0ra. Acyl carrier protein acetyltransferase, encoded by fig|6666666.1104744.peg.956 or fig|6666666.1104744.peg.3393 or fig|6666666.1104744.peg.951.
- H+ + Malonyl-CoA + ACP <-> CoA + Malonyl-acyl-carrierprotein- in the c0ra. Malonyl CoA acyl carrier protein S malonyltransferase (EC 2.3.1.39, 2.3.1.85, 2.3.1.86), encoded by fig|6666666.1104744.peg.951 or fig|6666666.1104744.peg.956 or fig|6666666.1104744.peg.3393.
- Butyryl-ACP + Malonyl-acyl-carrierprotein- -> 3-Oxohexanoyl-[acp] + CO2 + ACP in the c0ra. butyryl acyl carrier protein malonyl acyl carrier protein C acyltransferase decarboxylating (EC 2.3.1.179, 2.3.1.180, 2.3.1.41), encoded by (fig|6666666.1104744.peg.3394) and (fig|6666666.1104744.peg.2093 or fig|6666666.1104744.peg.3400).
- D-3-Hydroxyhexanoyl-[acp] + NADP <-> NADPH + 3-Oxohexanoyl-[acp] in the c0ra. (3R)-3-Hydroxyhexanoyl-[acyl-carrier-protein]:NADP+ oxidoreductase (EC 1.1.1.100, 2.3.1.85, 2.3.1.86), no gene assigned.
- Acetyl-CoA + ACP <-> CoA + Acetyl-ACP in the c0ra. acetyl-CoA:[acyl-carrier-protein] S-acetyltransferase (EC 2.3.1.179, 2.3.1.180, 2.3.1.38), encoded by (fig|6666666.1104744.peg.3394) and (fig|6666666.1104744.peg.3400 or fig|6666666.1104744.peg.2093).
- Acetyl-ACP + Malonyl-acyl-carrierprotein- -> Acetoacetyl-ACP + CO2 + ACP in the c0ra. Acyl acyl carrier protein malonyl acyl carrier protein C acyltransferase decarboxylating (EC 2.3.1.179, 2.3.1.180, 2.3.1.41), encoded by (fig|6666666.1104744.peg.2093 or fig|6666666.1104744.peg.3400) and (fig|6666666.1104744.peg.3394).
- (R)-3-Hydroxybutanoyl-[acyl-carrier protein] + NADP <-> NADPH + Acetoacetyl-ACP in the c0ra. (3R)-3-Hydroxybutanoyl-[acyl-carrier protein]:NADP+ oxidoreductase (EC 1.1.1.100, 2.3.1.85, 2.3.1.86), no gene assigned.
- H2O + Stearoyl-[acyl-carrier protein] <-> H+ + ocdca + ACP in the c0ra. rxn11700 (EC 3.1.2.14), no gene assigned.
- Hexanoyl-ACP + H+ + Malonyl-acyl-carrierprotein- -> 3-oxooctanoyl-acp + CO2 + ACP in the c0ra. hexanoyl acyl carrier protein malonyl acyl carrier protein C acyltransferase decarboxylating (EC 2.3.1.179, 2.3.1.180, 2.3.1.41), encoded by (fig|6666666.1104744.peg.3394) and (fig|6666666.1104744.peg.3400 or fig|6666666.1104744.peg.2093).
- (R)-3-Hydroxyoctanoyl-[acyl-carrier protein] + NADP <-> NADPH + H+ + 3-oxooctanoyl-acp in the c0ra. (3R)-3-Hydroxyoctanoyl-[acyl-carrier-protein]:NADP+ oxidoreductase (EC 1.1.1.100, 2.3.1.85, 2.3.1.86), no gene assigned.
- Decanoyl-ACP + Malonyl-acyl-carrierprotein- -> 3-oxododecanoyl-acp + CO2 + ACP in the c0ra. Decanoyl acyl carrier protein malonyl acyl carrier protein C acyltransferase decarboxylating (EC 2.3.1.179, 2.3.1.180, 2.3.1.41), encoded by (fig|6666666.1104744.peg.2093 or fig|6666666.1104744.peg.3400) and (fig|6666666.1104744.peg.3394).
- D-3-Hydroxydodecanoyl-[acp] + NADP <-> NADPH + 3-oxododecanoyl-acp in the c0ra. (3R)-3-Hydroxydodecanoyl-[acyl-carrier-protein]:NADP+ oxidoreductase (EC 1.1.1.100, 2.3.1.85, 2.3.1.86), no gene assigned.
- Dodecanoyl-ACP + Malonyl-acyl-carrierprotein- -> 3-oxotetradecanoyl-acp + CO2 + ACP in the c0ra. dodecanoyl acyl carrier protein malonyl acyl carrier protein C acyltransferase decarboxylating (EC 2.3.1.179, 2.3.1.180, 2.3.1.41), encoded by (fig|6666666.1104744.peg.3400 or fig|6666666.1104744.peg.2093) and (fig|6666666.1104744.peg.3394).
- HMA + NADP <-> NADPH + 3-oxotetradecanoyl-acp in the c0ra. (3R)-3-Hydroxytetradecanoyl-[acyl-carrier-protein]:NADP+ oxidoreductase (EC 1.1.1.100, 2.3.1.85, 2.3.1.86), no gene assigned.
- Myristoyl-ACP + Malonyl-acyl-carrierprotein- -> 3-oxohexadecanoyl-acp + CO2 + ACP in the c0ra. Tetradecanoyl acyl carrier protein malonyl acyl carrier protein C acyltransferase decarboxylating (EC 2.3.1.179, 2.3.1.180, 2.3.1.41), encoded by (fig|6666666.1104744.peg.2093 or fig|6666666.1104744.peg.3400) and (fig|6666666.1104744.peg.3394).
- R-3-hydroxypalmitoyl-acyl-carrierprotein- + NADP + 2 H+ <-> NADPH + 3-oxohexadecanoyl-acp in the c0ra. (3R)-3-Hydroxypalmitoyl-[acyl-carrier-protein]:NADP+ oxidoreductase (EC 1.1.1.100, 2.3.1.85, 2.3.1.86), no gene assigned.
- Octanoyl-ACP + Malonyl-acyl-carrierprotein- -> 3-oxodecanoyl-acp + CO2 + ACP in the c0ra. Octanoyl acyl carrier protein malonyl acyl carrier protein C acyltransferase decarboxylating (EC 2.3.1.179, 2.3.1.180, 2.3.1.41), encoded by (fig|6666666.1104744.peg.3400 or fig|6666666.1104744.peg.2093) and (fig|6666666.1104744.peg.3394).
- NADPH + H+ + 3-oxodecanoyl-acp -> (R)-3-Hydroxydecanoyl-[acyl-carrier protein] + NADP in the c0ra. (3R)-3-Hydroxydecanoyl-[acyl-carrier-protein]:NADP+ oxidoreductase (EC 1.1.1.100, 2.3.1.85, 2.3.1.86), no gene assigned.
- (R)-3-Hydroxydecanoyl-[acyl-carrier protein] <-> (2E)-Decenoyl-[acp] + H2O + H+ in the c0ra. (3R)-3-Hydroxybutanoyl-[acyl-carrier-protein] hydro-lyase (EC 2.3.1.85, 2.3.1.86, 4.2.1.58), no gene assigned.
- NADH + 2 H+ + (2E)-Decenoyl-[acp] -> NAD + Decanoyl-ACP in the c0ra. Decanoyl-[acyl-carrier protein]:malonyl-CoA C-acyltransferase(decarboxylating, oxoacyl- and enoyl-reducing) (EC 1.3.1.9, 2.3.1.86), no gene assigned.
- Acetyl-CoA + Malonyl-acyl-carrierprotein- -> CoA + CO2 + Acetoacetyl-ACP in the c0ra. FabH (EC 2.3.1.180), no gene assigned.
- H+ + hexadecanoyl-acp + Malonyl-acyl-carrierprotein- -> 3-Oxostearoyl-[acp] + CO2 + ACP in the c0ra. 3oxoacyl-acp synthase (c18:0) (EC 2.3.1.-, 2.3.1.179, 2.3.1.41), no gene assigned.
- NADPH + H+ + 3-Oxostearoyl-[acp] <-> 3-Hydroxystearoyl-[acp] + NADP in the c0ra. 3oxoacyl-acp reductase (c18:0) (EC 1.1.1.100), no gene assigned.
- 3-Hydroxystearoyl-[acp] <-> (2E)-Octadecenoyl-[acp] + H2O in the c0ra. 3hydroxyacyl-acp dehydratase (c18:0) (EC 4.2.1.-), no gene assigned.
- NADH + H+ + (2E)-Octadecenoyl-[acp] -> Stearoyl-[acyl-carrier protein] + NAD in the c0ra. rxn07579 (EC 1.3.1.-, 1.3.1.9), no gene assigned.
- ATP + Acetyl-CoA + H2CO3 <-> ADP + Phosphate + H+ + Malonyl-CoA in the c0ra. Acetyl-CoA:carbon-dioxide ligase (ADP-forming) (EC 6.4.1.2), encoded by fig|6666666.1104744.peg.665.
- (R)-3-Hydroxybutanoyl-[acyl-carrier protein] <-> But-2-enoyl-[acyl-carrier protein] + H2O in the c0ra. (3R)-3-Hydroxybutanoyl-[acyl-carrier-protein] hydro-lyase (EC 4.2.1.58), no gene assigned.
- NADH + 2 H+ + But-2-enoyl-[acyl-carrier protein] -> NAD + Butyryl-ACP in the c0ra. Butyryl-[acyl-carrier protein]:malonyl-CoA C-acyltransferase(decarboxylating, oxoacyl- and enoyl-reducing) (EC 1.3.1.9, 2.3.1.86), no gene assigned.
- D-3-Hydroxyhexanoyl-[acp] <-> (2E)-Hexenoyl-[acp] + H2O in the c0ra. (3R)-3-Hydroxybutanoyl-[acyl-carrier-protein] hydro-lyase (EC 2.3.1.85, 2.3.1.86, 4.2.1.58), no gene assigned.
- NADH + H+ + (2E)-Hexenoyl-[acp] -> NAD + Hexanoyl-ACP in the c0ra. Hexanoyl-[acyl-carrier protein]:malonyl-CoA C-acyltransferase(decarboxylating, oxoacyl- and enoyl-reducing) (EC 1.3.1.9, 2.3.1.86), no gene assigned.
- (R)-3-Hydroxyoctanoyl-[acyl-carrier protein] <-> (2E)-Octenoyl-[acp] + H2O in the c0ra. (3R)-3-Hydroxybutanoyl-[acyl-carrier-protein] hydro-lyase (EC 2.3.1.85, 2.3.1.86, 4.2.1.58), no gene assigned.
- NADH + H+ + (2E)-Octenoyl-[acp] -> NAD + Octanoyl-ACP in the c0ra. Octanoyl-[acyl-carrier protein]:malonyl-CoA C-acyltransferase(decarboxylating, oxoacyl- and enoyl-reducing) (EC 1.3.1.9, 2.3.1.86), no gene assigned.
- D-3-Hydroxydodecanoyl-[acp] <-> (2E)-Dodecenoyl-[acp] + H2O in the c0ra. (3R)-3-Hydroxybutanoyl-[acyl-carrier-protein] hydro-lyase (EC 2.3.1.85, 2.3.1.86, 4.2.1.58), no gene assigned.
- NADH + 2 H+ + (2E)-Dodecenoyl-[acp] -> NAD + Dodecanoyl-ACP in the c0ra. Dodecanoyl-[acyl-carrier protein]:malonyl-CoA C-acyltransferase(decarboxylating, oxoacyl- and enoyl-reducing) (EC 1.3.1.9, 2.3.1.86), no gene assigned.
- HMA <-> (2E)-Tetradecenoyl-[acp] + H2O in the c0ra. (3R)-3-Hydroxypalmitoyl-[acyl-carrier-protein] hydro-lyase (EC 2.3.1.85, 2.3.1.86, 4.2.1.59), no gene assigned.
- NADH + 2 H+ + (2E)-Tetradecenoyl-[acp] -> NAD + Myristoyl-ACP in the c0ra. Tetradecanoyl-[acyl-carrier protein]:malonyl-CoA C-acyltransferase(decarboxylating, oxoacyl- and enoyl-reducing) (EC 1.3.1.9, 2.3.1.86), no gene assigned.
- 2 H+ + R-3-hydroxypalmitoyl-acyl-carrierprotein- <-> (2E)-Hexadecenoyl-[acp] + H2O in the c0ra. (3R)-3-Hydroxypalmitoyl-[acyl-carrier-protein] hydro-lyase (EC 2.3.1.85, 2.3.1.86, 4.2.1.61), no gene assigned.
- NADH + H+ + (2E)-Hexadecenoyl-[acp] -> NAD + hexadecanoyl-acp in the c0ra. Hexadecanoyl-[acyl-carrier protein]:malonyl-CoA C-acyltransferase(decarboxylating, oxoacyl- and enoyl-reducing) (EC 1.3.1.9, 2.3.1.86), no gene assigned.
- ATP + Acetyl-CoA + H2CO3 <-> ADP + Phosphate + H+ + Malonyl-CoA in the c0lr. Acetyl-CoA:carbon-dioxide ligase (ADP-forming) (EC 6.4.1.2), no gene assigned.
- H+ + Malonyl-CoA + ACP <-> CoA + Malonyl-acyl-carrierprotein- in the c0lr. Malonyl CoA acyl carrier protein S malonyltransferase (EC 2.3.1.39, 2.3.1.85, 2.3.1.86), encoded by fig|6666666.1104740.peg.1461.
- Butyryl-ACP + Malonyl-acyl-carrierprotein- -> 3-Oxohexanoyl-[acp] + CO2 + ACP in the c0lr. butyryl acyl carrier protein malonyl acyl carrier protein C acyltransferase decarboxylating (EC 2.3.1.179, 2.3.1.180, 2.3.1.41), encoded by (fig|6666666.1104740.peg.1463 or fig|6666666.1104740.peg.491) and (fig|6666666.1104740.peg.1459).
- D-3-Hydroxyhexanoyl-[acp] + NADP <-> NADPH + 3-Oxohexanoyl-[acp] in the c0lr. (3R)-3-Hydroxyhexanoyl-[acyl-carrier-protein]:NADP+ oxidoreductase (EC 1.1.1.100, 2.3.1.85, 2.3.1.86), no gene assigned.
- hexadecanoyl-acp + CoA + H+ <-> Palmitoyl-CoA + ACP in the c0lr. Acyl carrier protein acetyltransferase, encoded by fig|6666666.1104740.peg.1461.
- Acetyl-CoA + ACP <-> CoA + Acetyl-ACP in the c0lr. acetyl-CoA:[acyl-carrier-protein] S-acetyltransferase (EC 2.3.1.179, 2.3.1.180, 2.3.1.38), encoded by (fig|6666666.1104740.peg.1459) and (fig|6666666.1104740.peg.491 or fig|6666666.1104740.peg.1463).
- Acetyl-ACP + Malonyl-acyl-carrierprotein- -> Acetoacetyl-ACP + CO2 + ACP in the c0lr. Acyl acyl carrier protein malonyl acyl carrier protein C acyltransferase decarboxylating (EC 2.3.1.179, 2.3.1.180, 2.3.1.41), encoded by (fig|6666666.1104740.peg.1463 or fig|6666666.1104740.peg.491) and (fig|6666666.1104740.peg.1459).
- (R)-3-Hydroxybutanoyl-[acyl-carrier protein] + NADP <-> NADPH + Acetoacetyl-ACP in the c0lr. (3R)-3-Hydroxybutanoyl-[acyl-carrier protein]:NADP+ oxidoreductase (EC 1.1.1.100, 2.3.1.85, 2.3.1.86), no gene assigned.
- H2O + Stearoyl-[acyl-carrier protein] <-> H+ + ocdca + ACP in the c0lr. rxn11700 (EC 3.1.2.14), no gene assigned.
- Hexanoyl-ACP + H+ + Malonyl-acyl-carrierprotein- -> 3-oxooctanoyl-acp + CO2 + ACP in the c0lr. hexanoyl acyl carrier protein malonyl acyl carrier protein C acyltransferase decarboxylating (EC 2.3.1.179, 2.3.1.180, 2.3.1.41), encoded by (fig|6666666.1104740.peg.1459) and (fig|6666666.1104740.peg.1463 or fig|6666666.1104740.peg.491).
- (R)-3-Hydroxyoctanoyl-[acyl-carrier protein] + NADP <-> NADPH + H+ + 3-oxooctanoyl-acp in the c0lr. (3R)-3-Hydroxyoctanoyl-[acyl-carrier-protein]:NADP+ oxidoreductase (EC 1.1.1.100, 2.3.1.85, 2.3.1.86), no gene assigned.
- Decanoyl-ACP + Malonyl-acyl-carrierprotein- -> 3-oxododecanoyl-acp + CO2 + ACP in the c0lr. Decanoyl acyl carrier protein malonyl acyl carrier protein C acyltransferase decarboxylating (EC 2.3.1.179, 2.3.1.180, 2.3.1.41), encoded by (fig|6666666.1104740.peg.1459) and (fig|6666666.1104740.peg.1463 or fig|6666666.1104740.peg.491).
- D-3-Hydroxydodecanoyl-[acp] + NADP <-> NADPH + 3-oxododecanoyl-acp in the c0lr. (3R)-3-Hydroxydodecanoyl-[acyl-carrier-protein]:NADP+ oxidoreductase (EC 1.1.1.100, 2.3.1.85, 2.3.1.86), no gene assigned.
- Dodecanoyl-ACP + Malonyl-acyl-carrierprotein- -> 3-oxotetradecanoyl-acp + CO2 + ACP in the c0lr. dodecanoyl acyl carrier protein malonyl acyl carrier protein C acyltransferase decarboxylating (EC 2.3.1.179, 2.3.1.180, 2.3.1.41), encoded by (fig|6666666.1104740.peg.491 or fig|6666666.1104740.peg.1463) and (fig|6666666.1104740.peg.1459).
- HMA + NADP <-> NADPH + 3-oxotetradecanoyl-acp in the c0lr. (3R)-3-Hydroxytetradecanoyl-[acyl-carrier-protein]:NADP+ oxidoreductase (EC 1.1.1.100, 2.3.1.85, 2.3.1.86), no gene assigned.
- Myristoyl-ACP + Malonyl-acyl-carrierprotein- -> 3-oxohexadecanoyl-acp + CO2 + ACP in the c0lr. Tetradecanoyl acyl carrier protein malonyl acyl carrier protein C acyltransferase decarboxylating (EC 2.3.1.179, 2.3.1.180, 2.3.1.41), encoded by (fig|6666666.1104740.peg.1459) and (fig|6666666.1104740.peg.1463 or fig|6666666.1104740.peg.491).
- R-3-hydroxypalmitoyl-acyl-carrierprotein- + NADP + 2 H+ <-> NADPH + 3-oxohexadecanoyl-acp in the c0lr. (3R)-3-Hydroxypalmitoyl-[acyl-carrier-protein]:NADP+ oxidoreductase (EC 1.1.1.100, 2.3.1.85, 2.3.1.86), no gene assigned.
- Octanoyl-ACP + Malonyl-acyl-carrierprotein- -> 3-oxodecanoyl-acp + CO2 + ACP in the c0lr. Octanoyl acyl carrier protein malonyl acyl carrier protein C acyltransferase decarboxylating (EC 2.3.1.179, 2.3.1.180, 2.3.1.41), encoded by (fig|6666666.1104740.peg.491 or fig|6666666.1104740.peg.1463) and (fig|6666666.1104740.peg.1459).
- NADPH + H+ + 3-oxodecanoyl-acp -> (R)-3-Hydroxydecanoyl-[acyl-carrier protein] + NADP in the c0lr. (3R)-3-Hydroxydecanoyl-[acyl-carrier-protein]:NADP+ oxidoreductase (EC 1.1.1.100, 2.3.1.85, 2.3.1.86), no gene assigned.
- (R)-3-Hydroxydecanoyl-[acyl-carrier protein] <-> H2O + H+ + (2E)-Decenoyl-[acp] in the c0lr. (3R)-3-Hydroxybutanoyl-[acyl-carrier-protein] hydro-lyase (EC 2.3.1.85, 2.3.1.86, 4.2.1.58), no gene assigned.
- (2E)-Decenoyl-[acp] + NADH + 2 H+ -> NAD + Decanoyl-ACP in the c0lr. Decanoyl acyl carrier protein malonyl CoA C acyltransferasedecarboxylating oxoacyl and enoyl reducing (EC 1.3.1.9, 2.3.1.86), encoded by fig|6666666.1104740.peg.1453.
- Acetyl-CoA + Malonyl-acyl-carrierprotein- -> CoA + CO2 + Acetoacetyl-ACP in the c0lr. FabH (EC 2.3.1.180), no gene assigned.
- H+ + hexadecanoyl-acp + Malonyl-acyl-carrierprotein- -> 3-Oxostearoyl-[acp] + CO2 + ACP in the c0lr. 3oxoacyl-acp synthase (c18:0) (EC 2.3.1.-, 2.3.1.179, 2.3.1.41), no gene assigned.
- NADPH + H+ + 3-Oxostearoyl-[acp] <-> 3-Hydroxystearoyl-[acp] + NADP in the c0lr. 3oxoacyl-acp reductase (c18:0) (EC 1.1.1.100), no gene assigned.
- 3-Hydroxystearoyl-[acp] <-> H2O + (2E)-Octadecenoyl-[acp] in the c0lr. 3hydroxyacyl-acp dehydratase (c18:0) (EC 4.2.1.-), no gene assigned.
- (2E)-Octadecenoyl-[acp] + NADH + H+ <-> Stearoyl-[acyl-carrier protein] + NAD in the c0lr. rxn07579 (EC 1.3.1.-, 1.3.1.9), encoded by fig|6666666.1104740.peg.1453.
- (R)-3-Hydroxybutanoyl-[acyl-carrier protein] <-> H2O + But-2-enoyl-[acyl-carrier protein] in the c0lr. (3R)-3-Hydroxybutanoyl-[acyl-carrier-protein] hydro-lyase (EC 4.2.1.58), no gene assigned.
- But-2-enoyl-[acyl-carrier protein] + NADH + 2 H+ -> NAD + Butyryl-ACP in the c0lr. Butyryl acyl carrier protein malonyl CoA C acyltransferasedecarboxylating oxoacyl and enoyl reducing (EC 1.3.1.9, 2.3.1.86), encoded by fig|6666666.1104740.peg.1453.
- D-3-Hydroxyhexanoyl-[acp] <-> H2O + (2E)-Hexenoyl-[acp] in the c0lr. (3R)-3-Hydroxybutanoyl-[acyl-carrier-protein] hydro-lyase (EC 2.3.1.85, 2.3.1.86, 4.2.1.58), no gene assigned.
- (2E)-Hexenoyl-[acp] + NADH + H+ -> NAD + Hexanoyl-ACP in the c0lr. Hexanoyl acyl carrier protein malonyl CoA C acyltransferasedecarboxylating oxoacyl and enoyl reducing (EC 1.3.1.9, 2.3.1.86), encoded by fig|6666666.1104740.peg.1453.
- (R)-3-Hydroxyoctanoyl-[acyl-carrier protein] <-> H2O + (2E)-Octenoyl-[acp] in the c0lr. (3R)-3-Hydroxybutanoyl-[acyl-carrier-protein] hydro-lyase (EC 2.3.1.85, 2.3.1.86, 4.2.1.58), no gene assigned.
- (2E)-Octenoyl-[acp] + NADH + H+ -> Octanoyl-ACP + NAD in the c0lr. Octanoyl acyl carrier protein malonyl CoA C acyltransferasedecarboxylating oxoacyl and enoyl reducing (EC 1.3.1.9, 2.3.1.86), encoded by fig|6666666.1104740.peg.1453.
- D-3-Hydroxydodecanoyl-[acp] <-> H2O + (2E)-Dodecenoyl-[acp] in the c0lr. (3R)-3-Hydroxybutanoyl-[acyl-carrier-protein] hydro-lyase (EC 2.3.1.85, 2.3.1.86, 4.2.1.58), no gene assigned.
- (2E)-Dodecenoyl-[acp] + NADH + 2 H+ -> Dodecanoyl-ACP + NAD in the c0lr. Dodecanoyl acyl carrier protein malonyl CoA C acyltransferasedecarboxylating oxoacyl and enoyl reducing (EC 1.3.1.9, 2.3.1.86), encoded by fig|6666666.1104740.peg.1453.
- HMA <-> H2O + (2E)-Tetradecenoyl-[acp] in the c0lr. (3R)-3-Hydroxypalmitoyl-[acyl-carrier-protein] hydro-lyase (EC 2.3.1.85, 2.3.1.86, 4.2.1.59), no gene assigned.
- (2E)-Tetradecenoyl-[acp] + NADH + 2 H+ -> NAD + Myristoyl-ACP in the c0lr. Tetradecanoyl acyl carrier protein malonyl CoA C acyltransferasedecarboxylating oxoacyl and enoyl reducing (EC 1.3.1.9, 2.3.1.86), encoded by fig|6666666.1104740.peg.1453.
- 2 H+ + R-3-hydroxypalmitoyl-acyl-carrierprotein- <-> H2O + (2E)-Hexadecenoyl-[acp] in the c0lr. (3R)-3-Hydroxypalmitoyl-[acyl-carrier-protein] hydro-lyase (EC 2.3.1.85, 2.3.1.86, 4.2.1.61), no gene assigned.
- (2E)-Hexadecenoyl-[acp] + NADH + H+ -> NAD + hexadecanoyl-acp in the c0lr. Hexadecanoyl acyl carrier protein malonyl CoA C acyltransferasedecarboxylating oxoacyl and enoyl reducing (EC 1.3.1.9, 2.3.1.86), encoded by fig|6666666.1104740.peg.1453.

Genes: fig|6666666.1104744.peg.3394, fig|6666666.1104744.peg.2093, fig|6666666.1104744.peg.3400, fig|6666666.1104744.peg.956, fig|6666666.1104744.peg.3393, fig|6666666.1104744.peg.951, fig|6666666.1104744.peg.1270, fig|6666666.1104744.peg.1131, fig|6666666.1104744.peg.945, fig|6666666.1104744.peg.3146, fig|6666666.1104744.peg.665, fig|6666666.1104740.peg.1463, fig|6666666.1104740.peg.491, fig|6666666.1104740.peg.1459, fig|6666666.1104740.peg.1453, fig|6666666.1104740.peg.1461